Exchange and demand reactions in Gardnerella vaginalis
Subsystem of 2702.194 (emmamglass/bacterialvaginosis_interactions), a genome-scale metabolic model of Gardnerella vaginalis. It holds 72 reactions.

Boundary reactions, cytosol, leaves the system: Biomass.
Boundary reactions, extracellular, both ways: Farnesylfarnesylgeraniol; Selenocysteine; L-ala-L-leu; Farnesyldiphosphate; Quinolinate; hexadecanoyl-acp; Mg; Cl-; L-ala-L-his; L-Prolinylglycine; Na+; 5-Methyltetrahydrofolate; Oxaloacetate; 3-Methyl-2-oxobutanoate; Ca2+; Selenite; Tetradecenoyl-CoA; Sulfate; UDP-N-acetylglucosamine; L-alanine-D-glutamate-meso-2,6-diaminoheptanedioate-D-alanine; Supraene; tetracosanoate; dAMP; FADH2; TPP; Malonyl-CoA; L-Malate; Tetrathionate; fructoselysine; Ala-Ala; L-met-L-ala; Co3+; Mn2+; Celloheptaose; L-ala-L-gln; Selenate; 3MOP; Dethiobiotin; K+; fe3; Sphinganine 1-phosphate; Acetyl-ACP; Citrate; Catechol; methymenaquinol 7; H2O; H+; Sulfite; L-Alanine; L-Arginine; L-Asparagine; L-Aspartate; L-Cysteine; L-Glutamine; L-Glutamate; Glycine; L-Histidine; L-Isoleucine; L-Leucine; L-Lysine; L-Methionine; L-Phenylalanine; L-Proline; L-Serine; L-Threonine; L-Tryptophan; L-Tyrosine; L-Valine; D-Glucose; Co2+; Fe2+.